iCTH667 (maranasgroup/iCTH669): Pentose phosphate pathway
Organism: an organism or community that the file does not name
5 reactions and 7 genes.
The model file names no subsystems; reactions are grouped by the subsystem or pathway that their identifiers have in BiGG, VMH, KEGG or MetaCyc, so a group may be only a fragment of its pathway.

reaction | equation | compartment | EC | gene rule | PMID
Transketolase | Glyceraldehyde3 phosphate c + Sedoheptulose7 phosphate c <-> ribose 5 phosphate c + D Xylulose5 phosphate c | cytosol | 2.2.1.1 | CLO1313_RS00385_CDS_1 or CLO1313_RS00390_CDS_1 or CLO1313_RS01525_CDS_1 or CLO1313_RS01530_CDS_1 | -
Ribose-5-phosphate isomerase | ribose 5 phosphate c <-> D Ribulose5 phosphate c | cytosol | 5.3.1.6 | CLO1313_RS00950_CDS_1 | -
Ribulose 5-phosphate 3-epimerase | D Ribulose5 phosphate c <-> D Xylulose5 phosphate c | cytosol | 5.1.3.1 | CLO1313_RS08390_CDS_1 | -
Transketolase | D fructose 6 phosphate c + Glyceraldehyde3 phosphate c <-> D Erythrose4 phosphate c + D Xylulose5 phosphate c | cytosol | 2.2.1.1 | CLO1313_RS00385_CDS_1 or CLO1313_RS00390_CDS_1 or CLO1313_RS01525_CDS_1 or CLO1313_RS01530_CDS_1 | -
Sedoheptulose 1,7-bisphosphate D-glyceraldehyde-3-phosphate-lyase | Sedoheptulose 1 7 bisphosphate c <-> Glycerone phosphate c + D Erythrose4 phosphate c | cytosol | 4.1.2.13 | CLO1313_RS09480_CDS_1 | -